Glycerophospholipid metabolism in an organism or community that the file does not name
Subsystem of M_tuberculosis_iNJ661m (ankueken/network_reduction_by_balanced_complexes), a genome-scale metabolic model of an organism or community that the file does not name. It holds 30 reactions.
The model file names no subsystems; reactions are grouped by the subsystem or pathway that their identifiers have in BiGG, VMH, KEGG or MetaCyc, so a group may be only a fragment of its pathway.

1. 2-acyl-glycerophospho-ethanolamine acyltransferase (n-C18:0), EC 2.3.1.40
   2-Acyl-sn-glycero-3-phosphoethanolamine (n-C18:0) + ATP C10H12N5O13P3 + Octadecanoate (n-C18:0) -> AMP C10H12N5O7P + Phosphatidylethanolamine (dioctadecanoyl, n-C18:0) + Diphosphate  (cytosol)

2. Glycolipid 16-alpha-D-mannosyltransferase
   Acyl phosphatidylinositol mannoside (tuberculosis) + GDP-D-mannose -> Acyl phosphatidylinositol mannoside di-mannose (tuberculosis) + GDP C10H12N5O11P2 + H+  (cytosol)

3. Lysophospholipase L2 (2-acylglycerophosphoethanolamine, n-C16:0), EC 3.1.1.5
   2-Acyl-sn-glycero-3-phosphoethanolamine (n-C16:0) + H2O -> Sn-Glycero-3-phosphoethanolamine + H+ + Hexadecanoate (n-C16:0)  (cytosol)

4. Glycerophosphodiester phosphodiesterase (Glycerophosphoethanolamine), EC 3.1.4.2, 3.1.4.46
   Sn-Glycero-3-phosphoethanolamine + H2O -> Ethanolamine + Glycerol 3-phosphate + H+  (cytosol)

5. Glycerol-3-phosphate acyltransferase (C16:0), EC 2.3.1.15
   Glycerol 3-phosphate + Palmitoyl-ACP (n-C16:0ACP) -> 1-hexadecanoyl-sn-glycerol 3-phosphate + ACP  (cytosol)

6. 1-hexadecanoyl-sn-glycerol 3-phosphate O-acyltransferase (n-C16:0), EC 2.3.1.51
   1-hexadecanoyl-sn-glycerol 3-phosphate + Palmitoyl-ACP (n-C16:0ACP) -> ACP + 1,2-dihexadecanoyl-sn-glycerol 3-phosphate  (cytosol)

7. CDP-diacylglycerol synthetase (n-C16:0), EC 2.7.7.41
   CTP C9H12N3O14P3 + H+ + 1,2-dihexadecanoyl-sn-glycerol 3-phosphate -> CDP-1,2-dihexadecanoylglycerol + Diphosphate  (cytosol)

8. CDP-Diacylglycerol pyrophostatase (n-C16:0), EC 3.6.1.26
   CDP-1,2-dihexadecanoylglycerol + H2O -> CMP C9H12N3O8P + 2 H+ + 1,2-dihexadecanoyl-sn-glycerol 3-phosphate  (cytosol)

9. Phosphatidate phosphatase (n-C16:0), EC 3.1.3.4
   H2O + 1,2-dihexadecanoyl-sn-glycerol 3-phosphate -> 1,2-Diacyl-sn-glycerol (dihexadecanoyl, n-C16:0) + Phosphate  (cytosol)

10. Diacylglycerol kinase (n-C16:0), EC 2.7.1.107
   1,2-Diacyl-sn-glycerol (dihexadecanoyl, n-C16:0) + ATP C10H12N5O13P3 -> ADP C10H12N5O10P2 + H+ + 1,2-dihexadecanoyl-sn-glycerol 3-phosphate  (cytosol)

11. CDPPT160
   CDP-1,2-dihexadecanoylglycerol + Myo-Inositol -> CMP C9H12N3O8P + H+ + Phosphatidyl 1D myo inositol  (cytosol)

12. Phosphatidylglycerol synthase (n-C16:0), EC 2.7.8.5
   CDP-1,2-dihexadecanoylglycerol + Glycerol 3-phosphate -> CMP C9H12N3O8P + H+ + Phosphatidylglycerophosphate (dihexadecanoyl, n-C16:0)  (cytosol)

13. Phosphatidylglycerol phosphate phosphatase (n-C16:0), EC 3.1.3.27
   H2O + Phosphatidylglycerophosphate (dihexadecanoyl, n-C16:0) -> Phosphatidylglycerol (dihexadecanoyl, n-C16:0) + Phosphate  (cytosol)

14. Phosphatidylserine syntase (n-C16:0), EC 2.7.8.8
   CDP-1,2-dihexadecanoylglycerol + L-Serine -> CMP C9H12N3O8P + H+ + Phosphatidylserine (dihexadecanoyl, n-C16:0)  (cytosol)

15. Phosphatidylserine decarboxylase (n-C16:0), EC 4.1.1.65
   H+ + Phosphatidylserine (dihexadecanoyl, n-C16:0) -> CO2 + Phosphatidylethanolamine (dihexadecanoyl, n-C16:0)  (cytosol)

16. AGPAT160190
   1-hexadecanoyl-sn-glycerol 3-phosphate + 10methyl stearyoyl-ACP -> ACP + 1,2-sn-glycerol 3-phosphate  (cytosol)

17. CDP-diacylglycerol synthetase (C16:0, C19:0)
   CTP C9H12N3O14P3 + H+ + 1,2-sn-glycerol 3-phosphate -> Cdp diacylglycerol (C16:0, C19:0) + Diphosphate  (cytosol)

18. CDP-Diacylglycerol pyrophostatase (C16:0, C19:0)
   Cdp diacylglycerol (C16:0, C19:0) + H2O -> CMP C9H12N3O8P + 2 H+ + 1,2-sn-glycerol 3-phosphate  (cytosol)

19. CDP diacylglycerol inositon 3-phosphatidyltransferase
   Cdp diacylglycerol (C16:0, C19:0) + Myo-Inositol -> CMP C9H12N3O8P + H+ + Phosphatidyl 1D myo inositol (C16:0, C19:0)  (cytosol)

20. Phosphatidylglycerol synthase (C16:0,C19:0)
   Cdp diacylglycerol (C16:0, C19:0) + Glycerol 3-phosphate -> CMP C9H12N3O8P + H+ + Phosphatidylglycerophosphate (hexadecanoyl, tuberculostearoyl, C16:0, C19:0)  (cytosol)

21. G3PAT190
   Glycerol 3-phosphate + 10methyl stearyoyl-ACP -> 1-Acyl-sn-glycerol 3-phosphate (branched C19:0) + ACP  (cytosol)

22. AGPAT190
   1-Acyl-sn-glycerol 3-phosphate (branched C19:0) + 10methyl stearyoyl-ACP -> ACP + 1,2-sn-glycerol 3-phosphate  (cytosol)

23. DASYN190190
   CTP C9H12N3O14P3 + H+ + 1,2-sn-glycerol 3-phosphate -> Cdp diacylglycerol (C19:0, C19:0) + Diphosphate  (cytosol)

24. CDAPPA190
   Cdp diacylglycerol (C19:0, C19:0) + H2O -> CMP C9H12N3O8P + 2 H+ + 1,2-sn-glycerol 3-phosphate  (cytosol)

25. PGSA190
   Cdp diacylglycerol (C19:0, C19:0) + Glycerol 3-phosphate -> CMP C9H12N3O8P + H+ + Phosphatidylglycerophosphate (dituberculostearoyl, C19:0)  (cytosol)

26. Glycerol-3-phosphate dehydrogenase (NAD), EC 1.1.1.8, 1.1.1.94
   Glycerol 3-phosphate + NAD+ -> Dihydroxyacetone phosphate + H+ + NADH  (cytosol)

27. Glycerol-3-phosphate dehydrogenase (NAD), EC 1.1.1.8, 1.1.1.94
   Dihydroxyacetone phosphate + H+ + NADH -> Glycerol 3-phosphate + NAD+  (cytosol)

28. 2-acyl-glycerophospho-ethanolamine acyltransferase (n-C16:0), EC 2.3.1.40
   2-Acyl-sn-glycero-3-phosphoethanolamine (n-C16:0) + ATP C10H12N5O13P3 + Hexadecanoate (n-C16:0) -> AMP C10H12N5O7P + Phosphatidylethanolamine (dihexadecanoyl, n-C16:0) + Diphosphate  (cytosol)

29. CLPNS160190
   2 Phosphatidylglycerol (hexadecanoyl, methylstearoyl) -> Cardiolipin (dihexadecanoyl, dimethylstearoyl) + Glycerol  (cytosol)

30. CLPNS160190
   Cardiolipin (dihexadecanoyl, dimethylstearoyl) + Glycerol -> 2 Phosphatidylglycerol (hexadecanoyl, methylstearoyl)  (cytosol)